EMBL GEMs Hoeflea olei JC234: Nucleotide Salvage Pathway
Organism: Hoeflea olei JC234
101 reactions and 60 genes.
The model file names no subsystems; reactions are grouped by the subsystem or pathway that their identifiers have in BiGG, VMH, KEGG or MetaCyc, so a group may be only a fragment of its pathway.

- 2',3'-Cyclic UMP + H2O → 3'-UMP + H+ in the periplasm. 2',3'-cyclic-nucleotide phosphodiesterase (UMP) (periplasm) (EC 3.1.4.16), encoded by WP_083220011.1.
- 3'-UMP + H2O → Phosphate + Uridine in the periplasm. 3'-nucleotidase (UMP) (periplasm) (EC 3.1.3.6), encoded by WP_083220011.1.
- 2',3'-Cyclic CMP + H2O → 3'-cmp + H+ in the periplasm. 2',3'-cyclic-nucleotide phosphodiesterase (CMP) (periplasm) (EC 3.1.4.16), encoded by WP_083220011.1.
- 3'-cmp + H2O → Cytidine + Phosphate in the periplasm. 3'-nucleotidase (CMP) (periplasm) (EC 3.1.3.6), encoded by WP_083220011.1.
- 2',3'-Cyclic AMP + H2O → 3'-AMP + H+ in the periplasm. 2',3'-cyclic-nucleotide phosphodiesterase (AMP) (periplasm) (EC 3.1.4.16), encoded by WP_083220011.1.
- 3'-AMP + H2O → Adenosine + Phosphate in the periplasm. 3'-nucleotidase (AMP) (periplasm) (EC 3.1.3.6), encoded by WP_083220011.1.
- 2',3'-Cyclic GMP + H2O → 3'-GMP + H+ in the periplasm. 2',3'-cyclic-nucleotide phosphodiesterase (GMP) (periplasm) (EC 3.1.4.16), encoded by WP_083220011.1.
- 3'-GMP + H2O → Guanosine + Phosphate in the periplasm. 3'-nucleotidase (GMP) (periplasm) (EC 3.1.3.6), encoded by WP_083220011.1.
- AMP + ATP ⇌ 2 ADP in the cytosol. Adenylate kinase (EC 2.7.4.3), encoded by WP_066181222.1.
- AMP + GTP ⇌ ADP + GDP in the cytosol. Adentylate kinase (GTP) (EC 2.7.4.4), encoded by WP_066181222.1.
- ATP → CAMP + Diphosphate in the cytosol. Adenylate cyclase (EC 4.6.1.1), encoded by WP_083220406.1.
- CAMP + H2O → AMP + H+ in the cytosol. 3',5'-cyclic-nucleotide phosphodiesterase (EC 3.1.4.53), encoded by WP_066177668.1 or WP_066183823.1 or WP_083220169.1 or WP_083220392.1.
- ADPribose + H2O → AMP + 2 H+ + Alpha-D-Ribose 5-phosphate in the cytosol. ADPribose diphosphatase (EC 3.6.1.13), encoded by WP_066174965.1 or WP_066177896.1.
- AMP + H2O → Adenine + Alpha-D-Ribose 5-phosphate in the cytosol. AMP nucleosidase (EC 3.2.2.4), encoded by WP_066177743.1.
- Adenine + H+ + H2O → Hypoxanthine + Ammonium in the cytosol. Adenine deaminase (EC 3.5.4.2), encoded by WP_066173490.1.
- H2O + Hypoxanthine + NAD+ → H+ + NADH + Xanthine in the cytosol. Hypoxanthine dehydrogenase (EC 1.17.1.4), encoded by WP_066175752.1 or (WP_066184398.1 and WP_066184403.1).
- Phosphate + Xanthosine ⇌ Alpha-D-Ribose 1-phosphate + Xanthine in the cytosol. Purine-nucleoside phosphorylase (Xanthosine) (EC 2.4.2.1), encoded by WP_066177460.1.
- Adenosine + Phosphate ⇌ Adenine + Alpha-D-Ribose 1-phosphate in the cytosol. Purine-nucleoside phosphorylase (Adenosine) (EC 2.4.2.1), encoded by WP_066177460.1.
- Adenine + 5-Phospho-alpha-D-ribose 1-diphosphate → AMP + Diphosphate in the cytosol. Adenine phosphoribosyltransferase (EC 2.4.2.8), encoded by WP_066174712.1 or WP_066176883.1.
- Deoxyadenosine + Phosphate ⇌ 2-Deoxy-D-ribose 1-phosphate + Adenine in the cytosol. Purine-nucleoside phosphorylase (Deoxyadenosine) (EC 2.4.2.1), encoded by WP_066177460.1.
- Deoxyuridine + Phosphate ⇌ 2-Deoxy-D-ribose 1-phosphate + Uracil in the cytosol. Deoxyuridine phosphorylase (EC 2.4.2.4), encoded by WP_066177465.1.
- Deoxyguanosine + Phosphate ⇌ 2-Deoxy-D-ribose 1-phosphate + Guanine in the cytosol. Purine-nucleoside phosphorylase (Deoxyguanosine) (EC 2.4.2.4), encoded by WP_066177460.1.
- Deoxyinosine + Phosphate ⇌ 2-Deoxy-D-ribose 1-phosphate + Hypoxanthine in the cytosol. Purine-nucleoside phosphorylase (Deoxyinosine) (EC 2.4.2.4), encoded by WP_066177460.1.
- Phosphate + Thymidine ⇌ 2-Deoxy-D-ribose 1-phosphate + Thymine in the cytosol. Thymidine phosphorylase (EC 2.4.2.4), encoded by WP_066177465.1.
- Hypoxanthine + 5-Phospho-alpha-D-ribose 1-diphosphate → IMP + Diphosphate in the cytosol. Hypoxanthine phosphoribosyltransferase (Hypoxanthine) (EC 2.4.2.8), encoded by WP_066175514.1 or WP_066176883.1.
- Inosine + Phosphate ⇌ Hypoxanthine + Alpha-D-Ribose 1-phosphate in the cytosol. Purine-nucleoside phosphorylase (Inosine) (EC 2.4.2.15), encoded by WP_066177460.1.
- Guanosine + Phosphate ⇌ Guanine + Alpha-D-Ribose 1-phosphate in the cytosol. Purine-nucleoside phosphorylase (Guanosine) (EC 2.4.2.15), encoded by WP_066177460.1.
- Guanine + H+ + H2O → Ammonium + Xanthine in the cytosol. Guanine deaminase (EC 3.5.4.3), encoded by WP_066184365.1.
- H2O + NAD+ + Xanthine → H+ + NADH + Urate in the cytosol. Xanthine dehydrogenase (EC 1.17.1.4), encoded by WP_066173525.1 or WP_066175752.1 or (WP_066184398.1 and WP_066184403.1).
- 5-Phospho-alpha-D-ribose 1-diphosphate + Xanthine → Diphosphate + Xanthosine 5'-phosphate in the cytosol. Xanthine phosphoribosyltransferase (EC 2.4.2.8), encoded by WP_066175514.1 or WP_066176883.1.
- H2O + Xanthosine 5'-phosphate → Phosphate + Xanthosine in the cytosol. 5'-nucleotidase (XMP) (EC 3.1.3.5), encoded by WP_083220011.1.
- H2O + Xanthosine → D-Ribose + Xanthine in the cytosol. Xanthosine hydrolase (EC 3.2.2.1), encoded by WP_066179557.1.
- Guanine + 5-Phospho-alpha-D-ribose 1-diphosphate → GMP + Diphosphate in the cytosol. Guanine phosphoribosyltransferase (EC 2.4.2.8), encoded by WP_066175514.1 or WP_066176883.1.
- ATP + GMP ⇌ ADP + GDP in the cytosol. Guanylate kinase (GMP:ATP) (EC 2.7.4.8), encoded by WP_066184029.1.
- GMP + H2O → Guanosine + Phosphate in the cytosol. 5'-nucleotidase (GMP) (EC 3.1.3.5), encoded by WP_083220011.1.
- 5-Phospho-alpha-D-ribose 1-diphosphate + Uracil → Diphosphate + UMP in the cytosol. Uracil phosphoribosyltransferase (EC 2.4.2.9), encoded by WP_066177470.1.
- H2O + UMP → Phosphate + Uridine in the cytosol. 5'-nucleotidase (UMP) (EC 3.1.3.5), encoded by WP_083220011.1.
- ATP + Uridine → ADP + H+ + UMP in the cytosol. Uridine kinase  ATPUridine (EC 2.7.1.48), encoded by WP_066179912.1.
- ATP + UMP ⇌ ADP + UDP in the cytosol. UMP kinase (EC 2.7.4.4), encoded by WP_066181040.1 or WP_066183142.1.
- GTP + Uridine → GDP + H+ + UMP in the cytosol. Uridine kinase (GTP:Uridine) (EC 2.7.1.48), encoded by WP_066179912.1.
- 2 ATP + H+ → P1,P4-Bis(5'-adenosyl) tetraphosphate + Diphosphate in the cytosol. Ap4A synthetase (EC 2.7.7), encoded by WP_066174176.1.
- P1,P4-Bis(5'-adenosyl) tetraphosphate + H2O → 2 ADP + 2 H+ in the cytosol. Ap4A hydrolase (EC 3.6.1.41), no gene assigned.
- ATP + H+ + H2O → ITP + Ammonium in the cytosol. ATP amine hydrolysis (spontaneous) (EC 3.5.4.18), spontaneous (no gene).
- AMP + ITP ⇌ ADP + IDP in the cytosol. Adentylate kinase (ITP), encoded by WP_066181222.1.
- H2O + ITP → H+ + IDP + Phosphate in the cytosol. Nucleoside-triphosphatase (ITP) (EC 3.6.1.5), encoded by WP_066173343.1.
- H2O + ITP → H+ + IMP + Diphosphate in the cytosol. Nucleoside triphosphate pyrophosphorylase (itp) (EC 3.6.1.8), encoded by WP_066178699.1.
- Cytosine + H+ + H2O → Ammonium + Uracil in the cytosol. Cytosine deaminase (EC 3.5.4.1), encoded by WP_066174182.1 or WP_066180435.1 or WP_083220125.1.
- ATP + CMP ⇌ ADP + CDP in the cytosol. Cytidylate kinase (CMP) (EC 2.7.4.25), encoded by WP_066183142.1.
- ATP + CDP ⇌ ADP + CTP in the cytosol. Nucleoside-diphosphate kinase (ATP:CDP) (EC 2.7.4.6), encoded by WP_066181222.1 or WP_066184076.1.
- CTP + H2O → CDP + H+ + Phosphate in the cytosol. Nucleoside-triphosphatase (CTP) (EC 3.6.1.5), encoded by WP_066173343.1.
- CDP + Reduced thioredoxin → DCDP + H2O + Oxidized thioredoxin in the cytosol. Ribonucleoside-diphosphate reductase (CDP) (EC 1.17.4.1), encoded by WP_066175523.1 or WP_066183334.1.
- ATP + DCMP ⇌ ADP + DCDP in the cytosol. Cytidylate kinase (dCMP) (EC 2.7.4.25), encoded by WP_066183142.1.
- ATP + DCDP ⇌ ADP + DCTP in the cytosol. Nucleoside-diphosphate kinase (ATP:dCDP) (EC 2.7.4.6), encoded by WP_066181222.1 or WP_066184076.1.
- DCTP + H2O → DCMP + H+ + Diphosphate in the cytosol. Nucleoside triphosphate pyrophosphorylase (dctp) (EC 3.6.1.65), encoded by WP_066176984.1 or WP_066177043.1 or WP_083219971.1.
- DCMP + H2O → Deoxycytidine + Phosphate in the cytosol. 5'-nucleotidase (dCMP) (EC 3.1.3.89), encoded by WP_083220011.1.
- Deoxycytidine + H+ + H2O → Deoxyuridine + Ammonium in the cytosol. Deoxycytidine deaminase (EC 3.5.4.5), encoded by WP_083220134.1.
- ATP + Deoxyuridine → ADP + DUMP + H+ in the cytosol. Deoxyuridine kinase (ATP:Deoxyuridine) (EC 2.7.1.21), encoded by WP_066173411.1.
- DUMP + H2O → Deoxyuridine + Phosphate in the cytosol. 5'-nucleotidase (dUMP) (EC 3.1.3.89), encoded by WP_083220011.1.
- DUMP + 5,10-Methylenetetrahydrofolate → 7,8-Dihydrofolate + DTMP in the cytosol. Thymidylate synthase (EC 2.1.1.45), encoded by WP_066180476.1 or WP_066183670.1.
- ATP + DTMP ⇌ ADP + DTDP in the cytosol. DTMP kinase (EC 2.7.4.9), encoded by WP_066176996.1.
- ATP + DTDP ⇌ ADP + DTTP in the cytosol. Nucleoside-diphosphate kinase (ATP:dTDP) (EC 2.7.4.6), encoded by WP_066181222.1 or WP_066184076.1.
- DTTP + H2O → DTMP + H+ + Diphosphate in the cytosol. Nucleoside triphosphate pyrophosphorylase (dttp) (EC 3.6.1.19), encoded by WP_066177043.1.
- DTMP + H2O → Phosphate + Thymidine in the cytosol. 5'-nucleotidase (dTMP) (EC 3.1.3.89), encoded by WP_083220011.1.
- ATP + Thymidine → ADP + DTMP + H+ in the cytosol. Thymidine kinase (ATP:thymidine) (EC 2.7.1.21), encoded by WP_066173411.1.
- ATP + DUMP ⇌ ADP + DUDP in the cytosol. Uridylate kinase (dUMP) (EC 2.7.4.9), encoded by WP_066181040.1.
- ATP + DUDP ⇌ ADP + DUTP in the cytosol. Nucleoside-diphosphate kinase (ATP:dUDP) (EC 2.7.4.6), encoded by WP_066181222.1 or WP_066184076.1.
- DUTP + H2O → DUMP + H+ + Diphosphate in the cytosol. DUTP diphosphatase (EC 3.6.1.23), encoded by WP_066178849.1.
- CTP + H2O → CMP + H+ + Diphosphate in the cytosol. Nucleoside triphosphate pyrophosphorylase (ctp) (EC 3.6.1.8), encoded by WP_066176984.1 or WP_066177043.1 or WP_083219971.1.
- 2 GTP → 2 Diphosphate + Cyclic diguanosine monophosphate in the cytosol. Diguanylate cyclase, encoded by WP_066174563.1 or WP_066176078.1 or WP_066176758.1 or WP_066178448.1 or WP_066180648.1 or WP_066181455.1 or WP_066184472.1 or WP_083220229.1 or WP_083220389.1 or WP_083220404.1.
- GTP + H+ + H2O → Ammonium + XTP in the cytosol. GTP amine hydrolysis (spontaneous), spontaneous (no gene).
- H2O + XTP → H+ + Diphosphate + Xanthosine 5'-phosphate in the cytosol. Nucleoside triphosphate pyrophosphorylase (xtp) (EC 3.6.1.66), encoded by WP_066178699.1.
- H2O + 5-Phosphoguanylyl(3->5)guanosine → 2 GMP + H+ in the cytosol. Linear diguanylate phosphodiesterase, no gene assigned.
- ATP + GDP ⇌ ADP + GTP in the cytosol. Nucleoside-diphosphate kinase (ATP:GDP) (EC 2.7.4.6), encoded by WP_066181222.1 or WP_066184076.1.
- ATP + UDP ⇌ ADP + UTP in the cytosol. Nucleoside-diphosphate kinase (ATP:UDP) (EC 2.7.4.6), encoded by WP_066181222.1 or WP_066184076.1.
- H2O + UTP → H+ + Diphosphate + UMP in the cytosol. Nucleoside triphosphate pyrophosphorylase (utp) (EC 3.6.1.8), encoded by WP_066177043.1.
- ATP + H+ + Nicotinate D-ribonucleotide ⇌ Deamino-NAD+ + Diphosphate in the cytosol. Nicotinate-nucleotide adenylyltransferase (EC 2.7.7.18), encoded by WP_066175221.1.
- CMP + H2O → Cytidine + Phosphate in the cytosol. 5'-nucleotidase (CMP) (EC 3.1.3.91), encoded by WP_083220011.1.
- Cytidine + H+ + H2O → Ammonium + Uridine in the cytosol. Cytidine deaminase (EC 3.5.4.5), encoded by WP_083220134.1.
- ATP + Cytidine → ADP + CMP + H+ in the cytosol. ATP:cytidine 5'-phosphotransferase (EC 2.7.1.48), encoded by WP_066179912.1.
- Cytidine + GTP → CMP + GDP + H+ in the cytosol. Cytidine kinase (GTP) (EC 2.7.1.48), encoded by WP_066179912.1.
- AMP + H2O → Adenosine + Phosphate in the cytosol. 5'-nucleotidase (AMP) (EC 3.1.3.5), encoded by WP_083220011.1.
- Adenosine + H+ + H2O → Inosine + Ammonium in the cytosol. Adenosine deaminase (EC 3.5.4.4), encoded by WP_066177473.1.
- H2O + Inosine → Hypoxanthine + D-Ribose in the cytosol. Inosine hydrolase (EC 3.2.2.8), encoded by WP_066179557.1.
- Adenosine + ATP → ADP + AMP + H+ in the cytosol. Adenosine kinase (EC 2.7.1.74), encoded by WP_066178685.1 or WP_066181222.1.
- GTP + H2O → GDP + H+ + Phosphate in the cytosol. Nucleoside-triphosphatase (GTP) (EC 3.6.5.6), encoded by WP_066173343.1.
- GTP + H2O → GMP + H+ + Diphosphate in the cytosol. Nucleoside triphosphate pyrophosphorylase (gtp) (EC 3.6.1.8), encoded by WP_066176984.1 or WP_066177043.1.
- ATP + H2O → AMP + H+ + Diphosphate in the cytosol. Nucleoside triphosphate pyrophosphorylase (atp) (EC 3.6.1.8), encoded by WP_066177043.1.
- H+ + Phosphoenolpyruvate + UDP → Pyruvate + UTP in the cytosol. Pyruvate kinase(2) (EC 2.7.1.40), no gene assigned.
- ADP + Reduced thioredoxin → DADP + H2O + Oxidized thioredoxin in the cytosol. Ribonucleoside-diphosphate reductase (ADP) (EC 1.17.4.1), encoded by WP_066175523.1 or WP_066183334.1.
- ATP + DAMP ⇌ ADP + DADP in the cytosol. Deoxyadenylate kinase (EC 2.7.4.3), encoded by WP_066173281.1 or WP_066181222.1.
- ATP + DADP ⇌ ADP + DATP in the cytosol. Nucleoside-diphosphate kinase (ATP:dADP) (EC 2.7.4.6), encoded by WP_066181222.1 or WP_066184076.1.
- DATP + H2O → DAMP + H+ + Diphosphate in the cytosol. Nucleoside triphosphate pyrophosphorylase (datp) (EC 3.6.1.19), encoded by WP_066177043.1.
- DAMP + H2O → Deoxyadenosine + Phosphate in the cytosol. 5'-nucleotidase (dAMP) (EC 3.1.3.89), encoded by WP_083220011.1.
- Deoxyadenosine + H+ + H2O → Deoxyinosine + Ammonium in the cytosol. Deoxyadenosine deaminase (EC 3.5.4.4), encoded by WP_066177473.1.
- GDP + Reduced thioredoxin → DGDP + H2O + Oxidized thioredoxin in the cytosol. Ribonucleoside-diphosphate reductase (GDP) (EC 1.17.4.1), encoded by WP_066175523.1 or WP_066183334.1.
- ATP + DGMP ⇌ ADP + DGDP in the cytosol. Deoxyguanylate kinase (dGMP:ATP) (EC 2.7.4.8), encoded by WP_066184029.1.
- ATP + DGDP ⇌ ADP + DGTP in the cytosol. Nucleoside-diphosphate kinase (ATP:dGDP) (EC 2.7.4.6), encoded by WP_066181222.1 or WP_066184076.1.
- DGTP + H2O → DGMP + H+ + Diphosphate in the cytosol. Nucleoside triphosphate pyrophosphorylase (dgtp) (EC 3.6.1.19), encoded by WP_066176984.1 or WP_066177043.1.
- DGMP + H2O → Deoxyguanosine + Phosphate in the cytosol. 5'-nucleotidase (dGMP) (EC 3.1.3.89), encoded by WP_083220011.1.
- DGTP + H2O → Deoxyguanosine + Inorganic triphosphate in the cytosol. Nucleoside triphosphate tripolyhydrolase (EC 3.1.5.1), encoded by WP_066175420.1.
- Reduced thioredoxin + UDP → DUDP + H2O + Oxidized thioredoxin in the cytosol. Ribonucleoside-diphosphate reductase (UDP) (EC 1.17.4.1), encoded by WP_066175523.1 or WP_066183334.1.